I49 (AGStecher/OMM12-Resource): L-isoleucine biosynthesis III
Organism: Limosilactobacillus reuteri
7 reactions and 3 genes.

1. pyruvate:pyruvate acetaldehydetransferase (decarboxylating), EC 2.2.1.6, 4.1.3.18
   H+ + 2 Pyruvate -> CO2 + ALCTT  (cytosol)
   Genes: QQR15458_1

2. 2-Acetolactate pyruvate-lyase (carboxylating), EC 2.2.1.6, 4.1.3.18
   ALCTT + TPP <-> Pyruvate + 2-Hydroxyethyl-ThPP  (cytosol)
   Genes: QQR15458_1

3. pyruvate:thiamin diphosphate acetaldehydetransferase (decarboxylating), EC 2.2.1.6, 4.1.3.18
   H+ + Pyruvate + TPP -> CO2 + 2-Hydroxyethyl-ThPP  (cytosol)
   Genes: QQR14966_1 and QQR14967_1 and QQR15458_1

4. (S)-2-Aceto-2-hydroxybutanoate pyruvate-lyase (carboxylating), EC 2.2.1.6, 4.1.3.18
   2-Hydroxyethyl-ThPP + 2-Oxobutyrate <-> TPP + 2-Aceto-2-hydroxybutanoate  (cytosol)
   Genes: QQR15458_1

5. (S)-2-Acetolactate pyruvate-lyase (carboxylating), EC 2.2.1.6, 4.1.3.18
   TPP + (2S)-2-hydroxy-2-methyl-3-oxobutanoate <-> Pyruvate + 2-Hydroxyethyl-ThPP  (cytosol)
   Genes: QQR15458_1

6. pyruvate:2-oxobutanoate acetaldehydetransferase (decarboxylating), EC 2.2.1.6, 4.1.3.18
   H+ + Pyruvate + 2-Oxobutyrate -> CO2 + 2-Aceto-2-hydroxybutanoate  (cytosol)
   Genes: QQR15458_1

7. pyruvate:pyruvate acetaldehydetransferase (decarboxylating), EC 2.2.1.6, 4.1.3.18
   H+ + 2 Pyruvate -> CO2 + (2S)-2-hydroxy-2-methyl-3-oxobutanoate  (cytosol)
   Genes: QQR15458_1

Genes: QQR15458_1, QQR14966_1, QQR14967_1